One subsystem of Model Exported from COBRA Toolbox (sybirg/S12_gem), a genome-scale metabolic model of an organism or community that the file does not name: 3 reactions and 2 genes.

reaction | equation | compartment | EC | gene rule | PMID
uroporphyrinogen-III C-methyltransferase;uroporphyrin-III (C2)-methyltransferase;S-adenosyl-L-methionine:uroporphyrinogen-III C-methyltransferase;uroporphyrinogen-III (C2)-methyltransferase | S-Adenosyl-L-methionine + uroporphyrinogen-III → S-adenosyl-L-homocysteine + precorrin-1 + H+ | unknownCompartment1 | - | RPPX_RS00325 or RPPX_RS17790 | -
uroporphyrinogen-III (C7)-methyltransferase;uroporphyrin-III (C7)-methyltransferase;precorrin-1 C-methyltransferase;S-adenosyl-L-methionine:precorrin-1 C-methyltransferase | precorrin-1 + S-Adenosyl-L-methionine → S-adenosyl-L-homocysteine + precorrin-2 | unknownCompartment1 | - | RPPX_RS00325 or RPPX_RS17790 | -
precorrin-2 dehydrogenase | precorrin-2 + NAD+ → NADH + 2 H+ + sirohydrochlorin | unknownCompartment1 | - | RPPX_RS00325 | -

Subsystem: factor 430 biosynthesis